L-ascorbate biosynthesis I (L-galactose pathway) in an organism or community that the file does not name
Subsystem of Model Exported from COBRA Toolbox (duartetorreserick/Genome-scale_metabolic_reconstruction), a genome-scale metabolic model of an organism or community that the file does not name. It holds 4 reactions and 13 genes.
The model file names no subsystems; reactions are grouped by the subsystem or pathway that their identifiers have in BiGG, VMH, KEGG or MetaCyc, so a group may be only a fragment of its pathway.

reaction | equation | compartment | EC | gene rule | PMID
RXNQT-4141: GDP-L-galactose phosphorylase | phosphate + GDP-beta-L-galactose → H+ + beta-L-galactose 1-phosphate + GDP | cytosol | 2.7.7.69 | G_PHVUL.008G269600 or G_PHVUL.006G046700 | -
RXNQT-4142 | H2O + beta-L-galactose 1-phosphate → phosphate + L-galactopyranose | cytosol | 3.1.3.93 | G_PHVUL.003G084500 or G_PHVUL.009G005100 or G_PHVUL.006G142400 or G_PHVUL.002G004200 or G_PHVUL.002G004300 or G_PHVUL.001G078300 or G_PHVUL.009G221900 or G_PHVUL.009G169900 or G_PHVUL.003G126200 | -
RXN-1884: rxn07490 | NAD+ + L-galactopyranose → H+ + L-galactono-1,4-lactone + NADH | cytosol | 1.1.1.316 | G_PHVUL.002G216600 | -
GALACTONOLACTONE-DEHYDROGENASE-RXN: GLDHase | L-galactono-1,4-lactone + 2 an oxidized c-type cytochrome → 3 H+ + 2 a reduced c-type cytochrome + L-ascorbate | cytosol | 1.3.2.3 | G_PHVUL.007G247900 | -